CMP phosphorylation in Isoalcanivorax pacificus
Subsystem of Alcanivorax-pacificus (paromita98/RECONSTRUCTION-OF-GENOME-SCALE-METABOLIC-MODEL), a genome-scale metabolic model of Isoalcanivorax pacificus. It holds 14 reactions and 3 genes.

- ATP + 2'-Deoxy-5-hydroxymethylcytidine-5'-diphosphate <-> ADP + 2'-Deoxy-5-hydroxymethylcytidine-5'-triphosphate in the cytosol. ATP:2'-deoxy-5-hydroxymethylcytidine-5'-diphosphate phosphotransferase (EC 2.7.4.6), encoded by NZ_CP004387_1_794327_794755.
- ATP + UDP <-> ADP + UTP in the cytosol. ATP:UDP phosphotransferase (EC 2.7.4.6), encoded by NZ_CP004387_1_794327_794755.
- ATP + GDP <-> ADP + GTP in the cytosol. ATP:GDP phosphotransferase (EC 2.7.4.6), encoded by NZ_CP004387_1_794327_794755.
- ATP + NDP <-> ADP + NTP in the cytosol. ATP:nucleoside-diphosphate phosphotransferase (EC 2.7.4.6), encoded by NZ_CP004387_1_794327_794755.
- H+ + ATP + CMP -> ADP + CDP in the cytosol. ATP:CMP phosphotransferase (EC 2.7.4.22, 2.7.4.14, 2.7.4.5), encoded by NZ_CP004387_1_2379476_2378829 or NZ_CP004387_1_2746207_2745452.
- ATP + CDP <-> ADP + CTP in the cytosol. ATP:CDP phosphotransferase (EC 2.7.4.6), encoded by NZ_CP004387_1_794327_794755.
- ATP + IDP <-> ADP + ITP in the cytosol. ATP:IDP phosphotransferase (EC 2.7.4.6), encoded by NZ_CP004387_1_794327_794755.
- ATP + dADP <-> ADP + dATP in the cytosol. ATP:dADP phosphotransferase (EC 2.7.4.6), encoded by NZ_CP004387_1_794327_794755.
- H+ + ATP + dCMP <-> ADP + dCDP in the cytosol. ATP:dCMP phosphotransferase (EC 2.7.4.22, 2.7.4.14, 2.7.4.5), encoded by NZ_CP004387_1_2379476_2378829 or NZ_CP004387_1_2746207_2745452.
- ATP + dCDP <-> ADP + dCTP in the cytosol. ATP:dCDP phosphotransferase (EC 2.7.4.6), encoded by NZ_CP004387_1_794327_794755.
- ATP + dGDP <-> ADP + dGTP in the cytosol. ATP:dGDP phosphotransferase (EC 2.7.4.6), encoded by NZ_CP004387_1_794327_794755.
- ATP + dTDP <-> ADP + TTP in the cytosol. ATP:dTDP phosphotransferase (EC 2.7.4.6), encoded by NZ_CP004387_1_794327_794755.
- ATP + dUDP <-> ADP + dUTP in the cytosol. ATP:dUDP phosphotransferase (EC 2.7.4.6), encoded by NZ_CP004387_1_794327_794755.
- ATP + dIDP <-> ADP + dITP in the cytosol. ATP:dIDP phosphotransferase (EC 2.7.4.6), encoded by NZ_CP004387_1_794327_794755.

Genes: NZ_CP004387_1_794327_794755, NZ_CP004387_1_2379476_2378829, NZ_CP004387_1_2746207_2745452